AGORA 1.03 Butyricimonas virosa DSM 23226: Inositol phosphate metabolism
Organism: Butyricimonas virosa DSM 23226
3 reactions and 1 gene.

- H2O + 1D-myo-inositol 1-phosphate(2-) → myo-inositol + phosphate in the cytosol. Myo-Inositol 1-Phosphatase (EC 3.1.3.25), encoded by g.207074.CDS.871.
- H2O + 1D-myo-inositol 3-phosphate(2-) → myo-inositol + phosphate in the cytosol. Myo-Inositol 3-Phosphatase (EC 3.1.3.25), encoded by g.207074.CDS.871.
- H2O + 1D-myo-inositol 4-phosphate(2-) → myo-inositol + phosphate in the cytosol. Myo-Inositol 4-Phosphatase (EC 3.1.3.25), encoded by g.207074.CDS.871.